Streptomycin biosynthesis - Bifidobacterium animalis subsp. lactis BLC1
KEGG pathway bbc00521
Organism: Bifidobacterium animalis subsp. lactis BLC1 (Prokaryotes > Bacteria > Actinomycetota > Bifidobacterium)
The steps and any description are KEGG's general ones. This genome's genes are matched to them by orthology.
Class: Metabolism > Biosynthesis of other secondary metabolites

[dTDP-L-Rha biosynthesis, Glc-1P => dTDP-L-Rha (module M00793, complete in this genome)]
Step 1: D-Glucose 1-phosphate => dTDP-glucose. dTTP + D-Glucose 1-phosphate <=> Diphosphate + dTDP-glucose (R02328, EC 2.7.7.24). Catalysed by glucose-1-phosphate thymidylyltransferase: BLC1_1333.
Step 2: dTDP-glucose => dTDP-4-oxo-6-deoxy-D-glucose. dTDP-glucose <=> dTDP-4-oxo-6-deoxy-D-glucose + H2O (R06513, EC 4.2.1.46). Catalysed by dTDP-glucose 4,6-dehydratase: BLC1_1335.
Step 3: dTDP-4-oxo-6-deoxy-D-glucose <=> dTDP-4-dehydro-beta-L-rhamnose (R06514, EC 5.1.3.13). Catalysed by dTDP-4-dehydrorhamnose 3,5-epimerase/reductase: BLC1_1334.
Step 4: dTDP-4-dehydro-beta-L-rhamnose => dTDP-L-rhamnose. dTDP-L-rhamnose + NADP+ <=> dTDP-4-dehydro-beta-L-rhamnose + NADPH + H+ (R02777, EC 1.1.1.133). Catalysed by dTDP-4-dehydrorhamnose 3,5-epimerase/reductase: BLC1_1334.

[Further reactions]
* D-Glucose 1-phosphate <=> D-Glucose 6-phosphate (R08639, EC 5.4.2.2). Catalysed by phosphoglucomutase: BLC1_0407.
* D-Glucose 6-phosphate <=> 1D-myo-Inositol 3-phosphate (R07324, EC 5.5.1.4). Catalysed by myo-inositol-1-phosphate synthase: BLC1_0210.
* 1D-myo-Inositol 3-phosphate => myo-Inositol. 1D-myo-Inositol 3-phosphate + H2O <=> myo-Inositol + Orthophosphate (R01187, EC 3.1.3.25). Catalysed by myo-inositol-1(or 4)-monophosphatase: BLC1_0612.

[Modules complete in this genome]
* dTDP-L-Rha biosynthesis, Glc-1P => dTDP-L-Rha (M00793)
